Non-homologous end-joining - Bacillus sp. BH072
KEGG pathway bacb03450
Organism: Bacillus sp. BH072 (Prokaryotes > Bacteria > Bacilli > Bacillus)
The steps and any description are KEGG's general ones. This genome's genes are matched to them by orthology.
Class: Genetic Information Processing > Replication and repair

## Genes
  OY17_09690: DNA repair protein [K10979]
  ligD (OY17_09685): ATP-dependent DNA ligase [K01971; EC 6.5.1.1]
